GCF_900116735.1 (pascalaldo/bigg_models_data): Carbohydrates and related molecules
Organism: an organism or community that the file does not name
9 reactions and 9 genes.
The model file names no subsystems; reactions are grouped by the subsystem or pathway that their identifiers have in BiGG, VMH, KEGG or MetaCyc, so a group may be only a fragment of its pathway.

reaction | equation | compartment | EC | gene rule | PMID
Arabinose reductase | L-Arabinose + H+ + NADPH <-> L Arabinitol + NADP+ | cytosol | 1.1.1.2, 1.1.1.21 | CLOINNGCF_900116735_01130 | -
Beta glucosidase  cellobiose | Cellobiose + H2O -> 2 D-Glucose | extracellular space | 3.2.1.21, 3.2.1.74 | CLOINNGCF_900116735_05380 or CLOINNGCF_900116735_06380 | -
Beta glucosidase  methyl alpha D glucoside | H2O + Alpha Methyl D glucoside -> D-Glucose + Methanol | extracellular space | 3.2.1.21 | CLOINNGCF_900116735_06380 | -
Beta glucosidase | H2O + Beta Methylglucoside -> D-Glucose + Methanol | extracellular space | 3.2.1.21 | CLOINNGCF_900116735_06380 | -
Glyoxalate carboligase | 2 Glyoxylate + H+ -> 2 Hydroxy 3 oxopropanoate + CO2 | cytosol | 4.1.1.47 | - | -
2 hydroxy 3 oxopropionate reductase  NAD | (R)-Glycerate + NAD+ <-> 2 Hydroxy 3 oxopropanoate + H+ + NADH | cytosol | 1.1.1.60 | CLOINNGCF_900116735_09250 | -
Inositol catabolic reactions  lumped | 2-Inosose + ATP -> ADP + Dihydroxyacetone phosphate + 2 H+ + Malonate semialdehyde | cytosol | - | CLOINNGCF_900116735_06240 | -
B phosphoglucomutase | Beta D glucose 6 phosphate <-> Beta D Glucose 1 phosphate | cytosol | 5.4.2.6 | CLOINNGCF_900116735_06415 | -
Salicin 6 phosphate glucohydrolase | H2O + Salicin 6-phosphate -> 2 Hydroxymethyl phenol + D-Glucose 6-phosphate | cytosol | 3.2.1.86 | CLOINNGCF_900116735_01060 or CLOINNGCF_900116735_03780 or (CLOINNGCF_900116735_02295 and CLOINNGCF_900116735_03780) | -

Genes: CLOINNGCF_900116735_01130, CLOINNGCF_900116735_05380, CLOINNGCF_900116735_06380, CLOINNGCF_900116735_09250, CLOINNGCF_900116735_06240, CLOINNGCF_900116735_06415, CLOINNGCF_900116735_01060, CLOINNGCF_900116735_03780, CLOINNGCF_900116735_02295